A KEGG organism pathway
Organism: Bacillus selenitireducens (Prokaryotes > Bacteria > Bacilli > Salisediminibacterium)
The steps and any description are KEGG's general ones. This genome's genes are matched to them by orthology.

[Reaction sequence 1]
Step 1: Pyruvate => (S)-2-Acetolactate. (S)-2-Acetolactate + CO2 <=> 2 Pyruvate (R00226, EC 2.2.1.6). Catalysed by acetolactate synthase I/II/III large subunit: Bsel_2528; acetolactate synthase I/III small subunit: Bsel_2529.
Step 2: (S)-2-Acetolactate <=> 3-Hydroxy-3-methyl-2-oxobutanoic acid (R05071, EC 1.1.1.86). Catalysed by ketol-acid reductoisomerase: Bsel_2530.
Step 3: 3-Hydroxy-3-methyl-2-oxobutanoic acid => (R)-2,3-Dihydroxy-3-methylbutanoate. (R)-2,3-Dihydroxy-3-methylbutanoate + NADP+ <=> 3-Hydroxy-3-methyl-2-oxobutanoic acid + NADPH + H+ (R04440, EC 1.1.1.86). Catalysed by ketol-acid reductoisomerase: Bsel_2530.
- Alternative to steps 2-3: (S)-2-Acetolactate => (R)-2,3-Dihydroxy-3-methylbutanoate. (R)-2,3-Dihydroxy-3-methylbutanoate + NADP+ <=> (S)-2-Acetolactate + NADPH + H+ (R04439, EC 1.1.1.86). Catalysed by ketol-acid reductoisomerase: Bsel_2530.
Step 4: (R)-2,3-Dihydroxy-3-methylbutanoate => 3-Methyl-2-oxobutanoic acid. (R)-2,3-Dihydroxy-3-methylbutanoate <=> 3-Methyl-2-oxobutanoic acid + H2O (R04441, EC 4.2.1.9). Catalysed by dihydroxy-acid dehydratase: Bsel_1132.
Step 5: 3-Methyl-2-oxobutanoic acid <=> L-Valine. L-Valine + 2-Oxoglutarate <=> 3-Methyl-2-oxobutanoic acid + L-Glutamate (R01214, EC 2.6.1.42). Catalysed by branched-chain amino acid aminotransferase: Bsel_1960, Bsel_2527.
Step 6: New starting compound: 2-Oxobutanoate => (S)-2-Aceto-2-hydroxybutanoate. Pyruvate + 2-Oxobutanoate <=> (S)-2-Aceto-2-hydroxybutanoate + CO2 (R08648, EC 2.2.1.6). Catalysed by acetolactate synthase I/II/III large subunit: Bsel_2528; acetolactate synthase I/III small subunit: Bsel_2529.
Step 7: (S)-2-Aceto-2-hydroxybutanoate <=> (R)-3-Hydroxy-3-methyl-2-oxopentanoate (R05069, EC 1.1.1.86). Catalysed by ketol-acid reductoisomerase: Bsel_2530.
Step 8: (R)-3-Hydroxy-3-methyl-2-oxopentanoate => (R)-2,3-Dihydroxy-3-methylpentanoate. (R)-2,3-Dihydroxy-3-methylpentanoate + NADP+ <=> (R)-3-Hydroxy-3-methyl-2-oxopentanoate + NADPH + H+ (R05068, EC 1.1.1.86). Catalysed by ketol-acid reductoisomerase: Bsel_2530.
Step 9: (R)-2,3-Dihydroxy-3-methylpentanoate => (S)-3-Methyl-2-oxopentanoic acid. (R)-2,3-Dihydroxy-3-methylpentanoate <=> (S)-3-Methyl-2-oxopentanoic acid + H2O (R05070, EC 4.2.1.9). Catalysed by dihydroxy-acid dehydratase: Bsel_1132.
Step 10: (S)-3-Methyl-2-oxopentanoic acid <=> L-Isoleucine. L-Isoleucine + 2-Oxoglutarate <=> (S)-3-Methyl-2-oxopentanoic acid + L-Glutamate (R02199, EC 2.6.1.42). Catalysed by branched-chain amino acid aminotransferase: Bsel_1960, Bsel_2527.

[Reaction sequence 2]
Step 1: L-Aspartate => 4-Phospho-L-aspartate. ATP + L-Aspartate <=> ADP + 4-Phospho-L-aspartate (R00480, EC 2.7.2.4). Catalysed by aspartate kinase: Bsel_1399, Bsel_1797, Bsel_3267.
Step 2: 4-Phospho-L-aspartate => L-Aspartate 4-semialdehyde. L-Aspartate 4-semialdehyde + Orthophosphate + NADP+ <=> 4-Phospho-L-aspartate + NADPH + H+ (R02291, EC 1.2.1.11). Catalysed by aspartate-semialdehyde dehydrogenase: Bsel_1796.
Step 3: L-Aspartate 4-semialdehyde => (2S,4S)-4-Hydroxy-2,3,4,5-tetrahydrodipicolinate. L-Aspartate 4-semialdehyde + Pyruvate <=> (2S,4S)-4-Hydroxy-2,3,4,5-tetrahydrodipicolinate + H2O (R10147, EC 4.3.3.7). Catalysed by 4-hydroxy-tetrahydrodipicolinate synthase: Bsel_1798, Bsel_1988.
Step 4: (2S,4S)-4-Hydroxy-2,3,4,5-tetrahydrodipicolinate => 2,3,4,5-Tetrahydrodipicolinate. 2,3,4,5-Tetrahydrodipicolinate + NAD+ + H2O <=> (2S,4S)-4-Hydroxy-2,3,4,5-tetrahydrodipicolinate + NADH + H+ (R04198, EC 1.17.1.8). Catalysed by 4-hydroxy-tetrahydrodipicolinate reductase: Bsel_2108. Alternatively: 2,3,4,5-Tetrahydrodipicolinate + NADP+ + H2O <=> (2S,4S)-4-Hydroxy-2,3,4,5-tetrahydrodipicolinate + NADPH + H+ (R04199, EC 1.17.1.8). Catalysed by 4-hydroxy-tetrahydrodipicolinate reductase: Bsel_2108.
Step 5: 2,3,4,5-Tetrahydrodipicolinate => N-Acetyl-L-2-amino-6-oxopimelate. 2,3,4,5-Tetrahydrodipicolinate + Acetyl-CoA + H2O <=> N-Acetyl-L-2-amino-6-oxopimelate + CoA (R04364, EC 2.3.1.89). Catalysed by tetrahydrodipicolinate N-acetyltransferase: Bsel_1593.
Step 6: N-Acetyl-L-2-amino-6-oxopimelate => N6-Acetyl-LL-2,6-diaminoheptanedioate. N6-Acetyl-LL-2,6-diaminoheptanedioate + 2-Oxoglutarate <=> N-Acetyl-L-2-amino-6-oxopimelate + L-Glutamate (R04467, EC 2.6.1.-). Catalysed by aminotransferase: Bsel_2046.
Step 7: N6-Acetyl-LL-2,6-diaminoheptanedioate => LL-2,6-Diaminoheptanedioate. N6-Acetyl-LL-2,6-diaminoheptanedioate + H2O <=> Acetate + LL-2,6-Diaminoheptanedioate (R02733, EC 3.5.1.47). Catalysed by N-acetyldiaminopimelate deacetylase: Bsel_1594.
Step 8: LL-2,6-Diaminoheptanedioate <=> meso-2,6-Diaminoheptanedioate (R02735, EC 5.1.1.7). Catalysed by diaminopimelate epimerase: Bsel_2404.
Step 9: meso-2,6-Diaminoheptanedioate => L-Lysine. meso-2,6-Diaminoheptanedioate <=> L-Lysine + CO2 (R00451, EC 4.1.1.20). Catalysed by diaminopimelate decarboxylase: Bsel_2195.

[Reaction sequence 3 (genes listed for only part of it)]
Step 1: L-Aspartate => 4-Phospho-L-aspartate. Reaction R00480 (Bsel_1399, Bsel_1797, Bsel_3267), as in step 1 of reaction sequence 2.
Step 2: 4-Phospho-L-aspartate => L-Aspartate 4-semialdehyde. Reaction R02291 (Bsel_1796), as in step 2 of reaction sequence 2.
Step 3: L-Aspartate 4-semialdehyde => L-Homoserine. L-Homoserine + NAD+ <=> L-Aspartate 4-semialdehyde + NADH + H+ (R01773, EC 1.1.1.3). Catalysed by homoserine dehydrogenase: Bsel_3261. Alternatively: L-Homoserine + NADP+ <=> L-Aspartate 4-semialdehyde + NADPH + H+ (R01775, EC 1.1.1.3). Catalysed by homoserine dehydrogenase: Bsel_3261.
Step 4: L-Homoserine => O-Succinyl-L-homoserine. Succinyl-CoA + L-Homoserine <=> CoA + O-Succinyl-L-homoserine (R01777, EC 2.3.1.46). Catalysed by homoserine O-succinyltransferase/O-acetyltransferase: Bsel_3265.
Step 5: O-Succinyl-L-homoserine => L-Cystathionine. O-Succinyl-L-homoserine + L-Cysteine <=> L-Cystathionine + Succinate (R03260, EC 2.5.1.48). Catalysed by cystathionine gamma-synthase: Bsel_0483.
Step 6: From the product of step 3: L-Homoserine => O-Phospho-L-homoserine. ATP + L-Homoserine <=> ADP + O-Phospho-L-homoserine (R01771, EC 2.7.1.39). Catalysed by homoserine kinase: Bsel_3263.
Step 7: O-Phospho-L-homoserine => L-Cystathionine. Reaction R13363. No gene is listed for this step.
Step 8: L-Cystathionine => L-Homocysteine. L-Cystathionine + H2O <=> L-Homocysteine + Ammonia + Pyruvate (R01286, EC 4.4.1.13). Catalysed by cysteine-S-conjugate beta-lyase: Bsel_0484; cysteine-S-conjugate beta-lyase: Bsel_0445.
Step 9: L-Homocysteine => L-Methionine. 5-Methyltetrahydrofolate + L-Homocysteine <=> Tetrahydrofolate + L-Methionine (R00946, EC 2.1.1.13). Catalysed by 5-methyltetrahydrofolate--homocysteine methyltransferase: Bsel_0486.

[Reaction sequence 4]
Step 1: 5-Phospho-alpha-D-ribose 1-diphosphate => 1-(5-Phospho-D-ribosyl)-ATP. 1-(5-Phospho-D-ribosyl)-ATP + Diphosphate <=> ATP + 5-Phospho-alpha-D-ribose 1-diphosphate (R01071, EC 2.4.2.17). Catalysed by ATP phosphoribosyltransferase: Bsel_1096; ATP phosphoribosyltransferase regulatory subunit: Bsel_1095.
Step 2: 1-(5-Phospho-D-ribosyl)-ATP => Phosphoribosyl-AMP. 1-(5-Phospho-D-ribosyl)-ATP + H2O <=> Phosphoribosyl-AMP + Diphosphate (R04035, EC 3.6.1.31). Catalysed by phosphoribosyl-AMP cyclohydrolase / phosphoribosyl-ATP pyrophosphohydrolase: Bsel_1102.
Step 3: Phosphoribosyl-AMP => 5-(5-Phospho-D-ribosylaminoformimino)-1-(5-phosphoribosyl)-imidazole-4-carboxamide. Phosphoribosyl-AMP + H2O <=> 5-(5-Phospho-D-ribosylaminoformimino)-1-(5-phosphoribosyl)-imidazole-4-carboxamide (R04037, EC 3.5.4.19). Catalysed by phosphoribosyl-AMP cyclohydrolase / phosphoribosyl-ATP pyrophosphohydrolase: Bsel_1102.
Step 4: 5-(5-Phospho-D-ribosylaminoformimino)-1-(5-phosphoribosyl)-imidazole-4-carboxamide <=> N-(5'-Phospho-D-1'-ribulosylformimino)-5-amino-1-(5''-phospho-D-ribosyl)-4-imidazolecarboxamide (R04640, EC 5.3.1.16). Catalysed by phosphoribosylformimino-5-aminoimidazole carboxamide ribotide isomerase: Bsel_1100.
Step 5: N-(5'-Phospho-D-1'-ribulosylformimino)-5-amino-1-(5''-phospho-D-ribosyl)-4-imidazolecarboxamide => D-erythro-1-(Imidazol-4-yl)glycerol 3-phosphate. N-(5'-Phospho-D-1'-ribulosylformimino)-5-amino-1-(5''-phospho-D-ribosyl)-4-imidazolecarboxamide + L-Glutamine <=> D-erythro-1-(Imidazol-4-yl)glycerol 3-phosphate + 1-(5'-Phosphoribosyl)-5-amino-4-imidazolecarboxamide + L-Glutamate (R04558, EC 4.3.2.10). Catalysed by imidazole glycerol-phosphate synthase subunit HisF: Bsel_1101; imidazole glycerol-phosphate synthase subunit HisH: Bsel_1099.
Step 6: D-erythro-1-(Imidazol-4-yl)glycerol 3-phosphate => 3-(Imidazol-4-yl)-2-oxopropyl phosphate. D-erythro-1-(Imidazol-4-yl)glycerol 3-phosphate <=> 3-(Imidazol-4-yl)-2-oxopropyl phosphate + H2O (R03457, EC 4.2.1.19). Catalysed by imidazoleglycerol-phosphate dehydratase: Bsel_1098.
Step 7: 3-(Imidazol-4-yl)-2-oxopropyl phosphate => L-Histidinol phosphate. L-Histidinol phosphate + 2-Oxoglutarate <=> 3-(Imidazol-4-yl)-2-oxopropyl phosphate + L-Glutamate (R03243, EC 2.6.1.9). Catalysed by histidinol-phosphate aminotransferase: Bsel_2121.
Step 8: L-Histidinol phosphate => L-Histidinol. L-Histidinol phosphate + H2O <=> L-Histidinol + Orthophosphate (R03013, EC 3.1.3.15). Catalysed by histidinol-phosphatase (PHP family): Bsel_1325.
Step 9: L-Histidinol => L-Histidinal. L-Histidinol + NAD+ <=> L-Histidinal + NADH + H+ (R03012, EC 1.1.1.23). Catalysed by histidinol dehydrogenase: Bsel_1097.
Step 10: L-Histidinal => L-Histidine. L-Histidinal + H2O + NAD+ <=> L-Histidine + NADH + H+ (R01163, EC 1.1.1.23). Catalysed by histidinol dehydrogenase: Bsel_1097.

[Reaction sequence 5]
Step 1: Phosphoenolpyruvate + D-Erythrose 4-phosphate => 2-Dehydro-3-deoxy-D-arabino-heptonate 7-phosphate. Phosphoenolpyruvate + D-Erythrose 4-phosphate + H2O <=> 2-Dehydro-3-deoxy-D-arabino-heptonate 7-phosphate + Orthophosphate (R01826, EC 2.5.1.54). Catalysed by 3-deoxy-7-phosphoheptulonate synthase / chorismate mutase: Bsel_1273.
Step 2: 2-Dehydro-3-deoxy-D-arabino-heptonate 7-phosphate => 3-Dehydroquinate. 2-Dehydro-3-deoxy-D-arabino-heptonate 7-phosphate <=> 3-Dehydroquinate + Orthophosphate (R03083, EC 4.2.3.4). Catalysed by 3-dehydroquinate synthase: Bsel_2128.
Step 3: 3-Dehydroquinate => 3-Dehydroshikimate. 3-Dehydroquinate <=> 3-Dehydroshikimate + H2O (R03084, EC 4.2.1.10). Catalysed by 3-dehydroquinate dehydratase II: Bsel_0639.
Step 4: 3-Dehydroshikimate => Shikimate. Shikimate + NADP+ <=> 3-Dehydroshikimate + NADPH + H+ (R02413, EC 1.1.1.25). Catalysed by shikimate dehydrogenase: Bsel_2383.
Step 5: Shikimate => Shikimate 3-phosphate. ATP + Shikimate <=> ADP + Shikimate 3-phosphate (R02412, EC 2.7.1.71). Catalysed by shikimate kinase: Bsel_0640.
Step 6: Shikimate 3-phosphate => 5-O-(1-Carboxyvinyl)-3-phosphoshikimate. Phosphoenolpyruvate + Shikimate 3-phosphate <=> Orthophosphate + 5-O-(1-Carboxyvinyl)-3-phosphoshikimate (R03460, EC 2.5.1.19). Catalysed by 3-phosphoshikimate 1-carboxyvinyltransferase: Bsel_2119.
Step 7: 5-O-(1-Carboxyvinyl)-3-phosphoshikimate => Chorismate. 5-O-(1-Carboxyvinyl)-3-phosphoshikimate <=> Chorismate + Orthophosphate (R01714, EC 4.2.3.5). Catalysed by chorismate synthase: Bsel_2129.

[Reaction sequence 6]
Step 1: Glycerone phosphate <=> D-Glyceraldehyde 3-phosphate. D-Glyceraldehyde 3-phosphate <=> Glycerone phosphate (R01015, EC 5.3.1.1). Catalysed by triosephosphate isomerase (TIM): Bsel_1115.
Step 2: D-Glyceraldehyde 3-phosphate <=> 3-Phospho-D-glyceroyl phosphate. D-Glyceraldehyde 3-phosphate + Orthophosphate + NAD+ <=> 3-Phospho-D-glyceroyl phosphate + NADH + H+ (R01061, EC 1.2.1.12, 1.2.1.59). Catalysed by glyceraldehyde 3-phosphate dehydrogenase (phosphorylating): Bsel_1113; glyceraldehyde-3-phosphate dehydrogenase (NAD(P)+) (phosphorylating): Bsel_1362. Alternatively: D-Glyceraldehyde 3-phosphate + Orthophosphate + NADP+ <=> 3-Phospho-D-glyceroyl phosphate + NADPH + H+ (R01063, EC 1.2.1.59). Catalysed by glyceraldehyde-3-phosphate dehydrogenase (NAD(P)+) (phosphorylating): Bsel_1362.
Step 3: 3-Phospho-D-glyceroyl phosphate <=> 3-Phospho-D-glycerate. ATP + 3-Phospho-D-glycerate <=> ADP + 3-Phospho-D-glyceroyl phosphate (R01512, EC 2.7.2.3). Catalysed by phosphoglycerate kinase: Bsel_1114.
Step 4: 3-Phospho-D-glycerate <=> 2-Phospho-D-glycerate. 2-Phospho-D-glycerate <=> 3-Phospho-D-glycerate (R01518, EC 5.4.2.12). Catalysed by 2,3-bisphosphoglycerate-independent phosphoglycerate mutase: Bsel_1116.
Step 5: 2-Phospho-D-glycerate <=> Phosphoenolpyruvate. 2-Phospho-D-glycerate <=> Phosphoenolpyruvate + H2O (R00658, EC 4.2.1.11). Catalysed by enolase 1/2/3: Bsel_1117.
Step 6: Phosphoenolpyruvate => Pyruvate. ATP + Pyruvate <=> ADP + Phosphoenolpyruvate (R00200, EC 2.7.1.40). Catalysed by pyruvate kinase: Bsel_1350.

[Reaction sequence 7]
Step 1: L-Glutamate => N-Acetyl-L-glutamate. Acetyl-CoA + L-Glutamate <=> CoA + N-Acetyl-L-glutamate (R00259, EC 2.3.1.1). Catalysed by glutamate N-acetyltransferase / amino-acid N-acetyltransferase: Bsel_1969.
Step 2: N-Acetyl-L-glutamate => N-Acetyl-L-glutamate 5-phosphate. ATP + N-Acetyl-L-glutamate <=> ADP + N-Acetyl-L-glutamate 5-phosphate (R02649, EC 2.7.2.8). Catalysed by acetylglutamate kinase: Bsel_1968.
Step 3: N-Acetyl-L-glutamate 5-phosphate => N-Acetyl-L-glutamate 5-semialdehyde. N-Acetyl-L-glutamate 5-semialdehyde + Orthophosphate + NADP+ <=> N-Acetyl-L-glutamate 5-phosphate + NADPH + H+ (R03443, EC 1.2.1.38). Catalysed by N-acetyl-gamma-glutamyl-phosphate reductase: Bsel_1970.
Step 4: N-Acetyl-L-glutamate 5-semialdehyde => N-Acetylornithine. N-Acetylornithine + 2-Oxoglutarate <=> N-Acetyl-L-glutamate 5-semialdehyde + L-Glutamate (R02283, EC 2.6.1.11). Catalysed by acetylornithine/N-succinyldiaminopimelate aminotransferase: Bsel_1967.
Step 5: N-Acetylornithine => L-Ornithine. N-Acetylornithine + L-Glutamate <=> L-Ornithine + N-Acetyl-L-glutamate (R02282, EC 2.3.1.35). Catalysed by glutamate N-acetyltransferase / amino-acid N-acetyltransferase: Bsel_1969.

[Reaction sequence 8]
Step 1: D-Fructose 6-phosphate + D-Glyceraldehyde 3-phosphate <=> D-Erythrose 4-phosphate + D-Xylulose 5-phosphate (R01067, EC 2.2.1.1). Catalysed by transketolase: Bsel_1836.
Step 2: D-Erythrose 4-phosphate + D-Fructose 6-phosphate <=> Sedoheptulose 7-phosphate + D-Glyceraldehyde 3-phosphate. Sedoheptulose 7-phosphate + D-Glyceraldehyde 3-phosphate <=> D-Erythrose 4-phosphate + D-Fructose 6-phosphate (R08575, EC 2.2.1.2). Catalysed by transaldolase: Bsel_3180.
Step 3: Sedoheptulose 7-phosphate + D-Glyceraldehyde 3-phosphate <=> D-Ribose 5-phosphate + D-Xylulose 5-phosphate (R01641, EC 2.2.1.1). Catalysed by transketolase: Bsel_1836.
Step 4: D-Xylulose 5-phosphate <=> D-Ribulose 5-phosphate. D-Ribulose 5-phosphate <=> D-Xylulose 5-phosphate (R01529, EC 5.1.3.1). Catalysed by ribulose-phosphate 3-epimerase: Bsel_1697.
Step 5: D-Ribulose 5-phosphate <=> D-Ribose 5-phosphate. D-Ribose 5-phosphate <=> D-Ribulose 5-phosphate (R01056, EC 5.3.1.6). Catalysed by ribose 5-phosphate isomerase B: Bsel_3168.

[Reaction sequence 9]
Step 1: 3-Phospho-D-glycerate <=> 3-Phosphonooxypyruvate. 3-Phospho-D-glycerate + NAD+ <=> 3-Phosphonooxypyruvate + NADH + H+ (R01513, EC 1.1.1.95). Catalysed by D-3-phosphoglycerate dehydrogenase / 2-oxoglutarate reductase: Bsel_2170.
Step 2: 3-Phosphonooxypyruvate <=> O-Phospho-L-serine. O-Phospho-L-serine + 2-Oxoglutarate <=> 3-Phosphonooxypyruvate + L-Glutamate (R04173, EC 2.6.1.52). Catalysed by phosphoserine aminotransferase: Bsel_2486.
Step 3: O-Phospho-L-serine => L-Serine. O-Phospho-L-serine + H2O <=> L-Serine + Orthophosphate (R00582, EC 3.1.3.3). Catalysed by phosphoserine phosphatase: Bsel_1210.

[Reaction sequence 10]
Step 1: Oxaloacetate + Acetyl-CoA => Citrate. Citrate + CoA <=> Acetyl-CoA + H2O + Oxaloacetate (R00351, EC 2.3.3.1, 2.3.3.5). Catalysed by citrate synthase: Bsel_1353.
Step 2: Citrate => Isocitrate. Citrate <=> cis-Aconitate + H2O (R01325, EC 4.2.1.3). Catalysed by aconitate hydratase: Bsel_1873. Then: Isocitrate <=> cis-Aconitate + H2O (R01900, EC 4.2.1.3). Catalysed by aconitate hydratase: Bsel_1873. Alternatively: Citrate <=> Isocitrate (R01324, EC 4.2.1.3). Catalysed by aconitate hydratase: Bsel_1873.
Step 3: Isocitrate => 2-Oxoglutarate. Isocitrate + NADP+ <=> Oxalosuccinate + NADPH + H+ (R01899, EC 1.1.1.42). Catalysed by isocitrate dehydrogenase: Bsel_1354. Then: Oxalosuccinate <=> 2-Oxoglutarate + CO2 (R00268, EC 1.1.1.42). Catalysed by isocitrate dehydrogenase: Bsel_1354. Alternatively: Isocitrate + NADP+ <=> 2-Oxoglutarate + CO2 + NADPH + H+ (R00267, EC 1.1.1.42). Catalysed by isocitrate dehydrogenase: Bsel_1354.

[Reaction sequence 11]
Step 1: L-Glutamate => L-Glutamyl 5-phosphate. ATP + L-Glutamate <=> ADP + L-Glutamyl 5-phosphate (R00239, EC 2.7.2.11). Catalysed by glutamate 5-kinase: Bsel_1946.
Step 2: L-Glutamyl 5-phosphate => L-Glutamate 5-semialdehyde. L-Glutamate 5-semialdehyde + Orthophosphate + NADP+ <=> L-Glutamyl 5-phosphate + NADPH + H+ (R03313, EC 1.2.1.41). Catalysed by glutamate-5-semialdehyde dehydrogenase: Bsel_1947.
Step 3: L-Glutamate 5-semialdehyde => (S)-1-Pyrroline-5-carboxylate. L-Glutamate 5-semialdehyde <=> (S)-1-Pyrroline-5-carboxylate + H2O (R03314). Non-enzymatic.
Step 4: (S)-1-Pyrroline-5-carboxylate => L-Proline. L-Proline + NADP+ <=> (S)-1-Pyrroline-5-carboxylate + NADPH + H+ (R01251, EC 1.5.1.2). Catalysed by pyrroline-5-carboxylate reductase: Bsel_1238, Bsel_2223.

[Reaction sequence 12]
Step 1: Carbamoyl phosphate + L-Ornithine => L-Citrulline. Carbamoyl phosphate + L-Ornithine <=> Orthophosphate + L-Citrulline (R01398, EC 2.1.3.3). Catalysed by ornithine carbamoyltransferase: Bsel_1964.
Step 2: L-Citrulline + L-Aspartate => N-(L-Arginino)succinate. ATP + L-Citrulline + L-Aspartate <=> AMP + Diphosphate + N-(L-Arginino)succinate (R01954, EC 6.3.4.5). Catalysed by argininosuccinate synthase: Bsel_1963.
Step 3: N-(L-Arginino)succinate => L-Arginine + Fumarate. N-(L-Arginino)succinate <=> Fumarate + L-Arginine (R01086, EC 4.3.2.1). Catalysed by argininosuccinate lyase: Bsel_1962.

[Reaction sequence 13]
Step 1: L-Serine => O-Acetyl-L-serine. L-Serine + Acetyl-CoA <=> O-Acetyl-L-serine + CoA (R00586, EC 2.3.1.30). Catalysed by serine O-acetyltransferase: Bsel_0090.
Step 2: O-Acetyl-L-serine + Hydrogen sulfide => L-Cysteine. O-Acetyl-L-serine + Hydrogen sulfide <=> L-Cysteine + Acetate (R00897, EC 2.5.1.47). Catalysed by cysteine synthase: Bsel_1245.

[Reaction sequence 14]
Step 1: Chorismate => Anthranilate. Chorismate + Ammonia <=> Anthranilate + Pyruvate + H2O (R00985, EC 4.1.3.27). Catalysed by anthranilate synthase component I: Bsel_2126. Alternatively: Chorismate + L-Glutamine <=> Anthranilate + Pyruvate + L-Glutamate (R00986, EC 4.1.3.27). Catalysed by anthranilate synthase component I: Bsel_2126.
Step 2: Anthranilate => N-(5-Phospho-D-ribosyl)anthranilate. N-(5-Phospho-D-ribosyl)anthranilate + Diphosphate <=> Anthranilate + 5-Phospho-alpha-D-ribose 1-diphosphate (R01073, EC 2.4.2.18). Catalysed by anthranilate phosphoribosyltransferase: Bsel_2125.
Step 3: N-(5-Phospho-D-ribosyl)anthranilate <=> 1-(2-Carboxyphenylamino)-1-deoxy-D-ribulose 5-phosphate (R03509, EC 5.3.1.24). Catalysed by phosphoribosylanthranilate isomerase: Bsel_2123.
Step 4: 1-(2-Carboxyphenylamino)-1-deoxy-D-ribulose 5-phosphate => Indoleglycerol phosphate. 1-(2-Carboxyphenylamino)-1-deoxy-D-ribulose 5-phosphate <=> Indoleglycerol phosphate + CO2 + H2O (R03508, EC 4.1.1.48). Catalysed by indole-3-glycerol phosphate synthase: Bsel_2124.
Step 5: Indoleglycerol phosphate => L-Tryptophan. L-Serine + Indoleglycerol phosphate <=> L-Tryptophan + D-Glyceraldehyde 3-phosphate + H2O (R02722, EC 4.2.1.20). Catalysed by tryptophan synthase alpha chain: Bsel_2122; tryptophan synthase beta chain: Bsel_2022, Bsel_2123.

[Reaction sequence 15]
Step 1: Chorismate <=> Prephenate (R01715, EC 5.4.99.5). Catalysed by chorismate mutase: Bsel_2127; chorismate mutase: Bsel_2473; 3-deoxy-7-phosphoheptulonate synthase / chorismate mutase: Bsel_1273.
Step 2: Prephenate => Phenylpyruvate. Prephenate <=> Phenylpyruvate + H2O + CO2 (R01373, EC 4.2.1.51). Catalysed by prephenate dehydratase: Bsel_2472.
Step 3: Phenylpyruvate => L-Phenylalanine. L-Phenylalanine + 2-Oxoglutarate <=> Phenylpyruvate + L-Glutamate (R00694, EC 2.6.1.1, 2.6.1.9). Catalysed by aspartate aminotransferase: Bsel_2096; histidinol-phosphate aminotransferase: Bsel_2121.

[Reaction sequence 16]
Step 1: Chorismate => Prephenate. Reaction R01715 (Bsel_2127, Bsel_2473, Bsel_1273), as in step 1 of reaction sequence 15.
Step 2: Prephenate => 3-(4-Hydroxyphenyl)pyruvate. Prephenate + NAD+ <=> 3-(4-Hydroxyphenyl)pyruvate + CO2 + NADH + H+ (R01728, EC 1.3.1.12). Catalysed by prephenate dehydrogenase: Bsel_2120.
Step 3: 3-(4-Hydroxyphenyl)pyruvate => L-Tyrosine. L-Tyrosine + 2-Oxoglutarate <=> 3-(4-Hydroxyphenyl)pyruvate + L-Glutamate (R00734, EC 2.6.1.1, 2.6.1.9). Catalysed by aspartate aminotransferase: Bsel_2096; histidinol-phosphate aminotransferase: Bsel_2121.

[Reaction sequence 17 (genes listed for only part of it)]
Step 1: Pyruvate => (R)-2-Methylmalate. Reaction R07399. No gene is listed for this step.
Step 2: (R)-2-Methylmalate => 2-Methylmaleate. (R)-2-Methylmalate <=> 2-Methylmaleate + H2O (R03896, EC 4.2.1.35). Catalysed by 3-isopropylmalate/(R)-2-methylmalate dehydratase large subunit: Bsel_2533; 3-isopropylmalate/(R)-2-methylmalate dehydratase small subunit: Bsel_2534.
Step 3: 2-Methylmaleate => D-erythro-3-Methylmalate. 2-Methylmaleate + H2O <=> D-erythro-3-Methylmalate (R03898, EC 4.2.1.35). Catalysed by 3-isopropylmalate/(R)-2-methylmalate dehydratase large subunit: Bsel_2533; 3-isopropylmalate/(R)-2-methylmalate dehydratase small subunit: Bsel_2534.
Step 4: D-erythro-3-Methylmalate => 2-Oxobutanoate. 2-Oxobutanoate + CO2 + NADH + H+ <=> D-erythro-3-Methylmalate + NAD+ (R00994, EC 1.1.1.85). Catalysed by 3-isopropylmalate dehydrogenase: Bsel_2532.

[Reaction sequence 18 (genes listed for only part of it)]
Step 1: L-Methionine => S-Adenosyl-L-methionine. Orthophosphate + Diphosphate + S-Adenosyl-L-methionine <=> ATP + L-Methionine + H2O (R00177, EC 2.5.1.6). Catalysed by S-adenosylmethionine synthetase: Bsel_1229.
Step 2: S-Adenosyl-L-methionine => S-Adenosyl-L-homocysteine. Reaction R10404. No gene is listed for this step.
Step 3: S-Adenosyl-L-homocysteine => S-Ribosyl-L-homocysteine. S-Adenosyl-L-homocysteine + H2O <=> S-Ribosyl-L-homocysteine + Adenine (R00194, EC 3.2.2.9). Catalysed by adenosylhomocysteine nucleosidase: Bsel_2431.
Step 4: S-Ribosyl-L-homocysteine => L-Homocysteine. S-Ribosyl-L-homocysteine <=> (S)-4,5-Dihydroxypentane-2,3-dione + L-Homocysteine (R01291, EC 4.4.1.21). Catalysed by S-ribosylhomocysteine lyase: Bsel_1584.
Step 5: L-Homocysteine => L-Cystathionine. Reaction R10305. No gene is listed for this step.
Step 6: L-Cystathionine => L-Cysteine. Reaction R01001. No gene is listed for this step.

[Further reactions]
- N-Succinyl-2-L-amino-6-oxoheptanedioate => N-Succinyl-LL-2,6-diaminoheptanedioate. N-Succinyl-LL-2,6-diaminoheptanedioate + 2-Oxoglutarate <=> N-Succinyl-2-L-amino-6-oxoheptanedioate + L-Glutamate (R04475, EC 2.6.1.17). Catalysed by acetylornithine/N-succinyldiaminopimelate aminotransferase: Bsel_1967.
- L-Threonine => 2-Oxobutanoate. L-Threonine <=> 2-Oxobutanoate + Ammonia (R00996, EC 4.3.1.19). Catalysed by threonine dehydratase: Bsel_1934.
- L-Arginine => L-Ornithine + Urea. L-Arginine + H2O <=> L-Ornithine + Urea (R00551, EC 3.5.3.1). Catalysed by arginase: Bsel_0523.
- O-Phospho-L-homoserine => L-Threonine. O-Phospho-L-homoserine + H2O <=> L-Threonine + Orthophosphate (R01466, EC 4.2.3.1). Catalysed by threonine synthase: Bsel_3262.
- D-Fructose 6-phosphate <=> D-Fructose 1,6-bisphosphate. ATP + D-Fructose 6-phosphate <=> ADP + D-Fructose 1,6-bisphosphate (R00756, EC 2.7.1.11). Catalysed by 6-phosphofructokinase 1: Bsel_1349, Bsel_2008.
- L-Arogenate => L-Phenylalanine. L-Arogenate <=> L-Phenylalanine + H2O + CO2 (R00691, EC 4.2.1.51). Catalysed by prephenate dehydratase: Bsel_2472.
- D-Ribose 5-phosphate => 5-Phospho-alpha-D-ribose 1-diphosphate. ATP + D-Ribose 5-phosphate <=> AMP + 5-Phospho-alpha-D-ribose 1-diphosphate (R01049, EC 2.7.6.1). Catalysed by ribose-phosphate pyrophosphokinase: Bsel_0053, Bsel_1993.
- L-Aspartate 4-semialdehyde => L-2,4-Diaminobutanoate. L-Glutamate + L-Aspartate 4-semialdehyde <=> 2-Oxoglutarate + L-2,4-Diaminobutanoate (R06977, EC 2.6.1.76). Catalysed by diaminobutyrate-2-oxoglutarate transaminase: Bsel_1950.
- 3-Methyl-2-oxobutanoic acid => alpha-Isopropylmalate. alpha-Isopropylmalate + CoA <=> Acetyl-CoA + 3-Methyl-2-oxobutanoic acid + H2O (R01213, EC 2.3.3.13). Catalysed by 2-isopropylmalate synthase: Bsel_2531.
- alpha-Isopropylmalate => (2R,3S)-3-Isopropylmalate. (2R,3S)-3-Isopropylmalate <=> alpha-Isopropylmalate (R10170, EC 4.2.1.33). Catalysed by 3-isopropylmalate/(R)-2-methylmalate dehydratase large subunit: Bsel_2533; 3-isopropylmalate/(R)-2-methylmalate dehydratase small subunit: Bsel_2534.
- (2R,3S)-3-Isopropylmalate => 4-Methyl-2-oxopentanoate. (2R,3S)-3-Isopropylmalate + NAD+ <=> 4-Methyl-2-oxopentanoate + CO2 + NADH + H+ (R10052, EC 1.1.1.85). Catalysed by 3-isopropylmalate dehydrogenase: Bsel_2532.
- L-Aspartate <=> Oxaloacetate. L-Aspartate + 2-Oxoglutarate <=> Oxaloacetate + L-Glutamate (R00355, EC 2.6.1.1). Catalysed by aspartate aminotransferase: Bsel_2096.
- L-Glutamate => L-Glutamine. ATP + L-Glutamate + Ammonia <=> ADP + Orthophosphate + L-Glutamine (R00253, EC 6.3.1.2). Catalysed by glutamine synthetase: Bsel_1831.
- L-Glutamine => L-Glutamate. 2 L-Glutamate + NADP+ <=> L-Glutamine + 2-Oxoglutarate + NADPH + H+ (R00114, EC 1.4.1.13). Catalysed by glutamate synthase (NADPH) large chain: Bsel_2723; glutamate synthase (NADPH) small chain: Bsel_1567, Bsel_3281.
- L-Threonine <=> Glycine. L-Threonine <=> Glycine + Acetaldehyde (R00751, EC 4.1.2.48). Catalysed by threonine aldolase: Bsel_0752.
- Glycine <=> L-Serine. 5,10-Methylenetetrahydrofolate + Glycine + H2O <=> Tetrahydrofolate + L-Serine (R00945, EC 2.1.2.1). Catalysed by glycine hydroxymethyltransferase: Bsel_3163.
- L-Serine => Pyruvate. L-Serine <=> Pyruvate + Ammonia (R00220, EC 4.3.1.17, 4.3.1.19). Catalysed by L-serine dehydratase: Bsel_1704, Bsel_1705; threonine dehydratase: Bsel_1934.
- (S)-1-Pyrroline-5-carboxylate => L-Proline. L-Proline + NAD+ <=> (S)-1-Pyrroline-5-carboxylate + NADH + H+ (R01248, EC 1.5.1.2). Catalysed by pyrroline-5-carboxylate reductase: Bsel_1238, Bsel_2223.
- O-Phospho-L-serine => L-Cysteine. O-Phospho-L-serine + Hydrogen sulfide <=> L-Cysteine + Orthophosphate (R07274, EC 2.5.1.47). Catalysed by cysteine synthase: Bsel_1245.
- L-Histidinol => L-Histidine. L-Histidinol + 2 NAD+ + H2O <=> L-Histidine + 2 NADH + 2 H+ (R01158, EC 1.1.1.23). Catalysed by histidinol dehydrogenase: Bsel_1097.
- L-Leucine <=> 4-Methyl-2-oxopentanoate. L-Leucine + 2-Oxoglutarate <=> 4-Methyl-2-oxopentanoate + L-Glutamate (R01090, EC 2.6.1.42). Catalysed by branched-chain amino acid aminotransferase: Bsel_1960, Bsel_2527.

This pathway is Biosynthesis of amino acids - Bacillus selenitireducens.
KEGG pathway bse01230
Class: Pathway map

This map presents a modular architecture of the biosynthesis pathways of twenty amino acids, which may be viewed as consisting of the core part and its extensions. The core part is the KEGG module for conversion of three-carbon compounds from glyceraldehyde-3P to pyruvate, together with the pathways around serine and glycine. This KEGG module is the most conserved one in the KEGG MODULE database and is found in almost all the completely sequenced genomes. The extensions are the pathways containing the reaction modules RM001, RM033, RM032, and RM002 for biosynthesis of branched-chain amino acids (left) and basic amino acids (bottom), and the pathways for biosynthesis of histidine and aromatic amino acids (top right). It is interesting to note that the so-called essential amino acids that cannot be synthesized in human and other organisms generally appear in these extensions. Furthermore, the bottom extension of basic amino acids appears to be most divergent containing multiple pathways for lysine biosynthesis and multiple gene sets for arginine biosynthesis.

[Modules complete in this genome]
- Valine/isoleucine biosynthesis, pyruvate => valine / 2-oxobutanoate => isoleucine (M00019)
- Serine biosynthesis, glycerate-3P => serine (M00020)
- Cysteine biosynthesis, serine => cysteine (M00021)
- Shikimate pathway, phosphoenolpyruvate + erythrose-4P => chorismate (M00022)
- Histidine biosynthesis, PRPP => histidine (M00026)
- Ornithine biosynthesis, glutamate => ornithine (M00028)
- Ectoine biosynthesis, aspartate => ectoine (M00033)
- Citrate cycle, first carbon oxidation, oxaloacetate => 2-oxoglutarate (M00010)
- Glycolysis, core module involving three-carbon compounds (M00002)
- PRPP biosynthesis, ribose-5P => PRPP (M00005)
- Lysine biosynthesis, acetyl-DAP pathway, aspartate => lysine (M00525)
- Pentose phosphate pathway, non-oxidative phase, fructose-6P => ribose-5P (M00007)
- Proline biosynthesis, glutamate => proline (M00015)
- Methionine biosynthesis, aspartate => homoserine => methionine (M00017)
- Threonine biosynthesis, aspartate => homoserine => threonine (M00018)
- Isoleucine biosynthesis, threonine => 2-oxobutanoate => isoleucine (M00570)
- Leucine biosynthesis, 2-oxoisovalerate => 2-oxoisocaproate (M00432)
- Arginine biosynthesis, ornithine => arginine (M00844)
